Serinicoccus-marinus (paromita98/RECONSTRUCTION-OF-GENOME-SCALE-METABOLIC-MODEL): D-galactose detoxification
Organism: Serinicoccus marinus
3 reactions and 2 genes.

1. UDPglucose 4-epimerase (rxn00214_c0), EC 5.1.3.2
   UDP-glucose <=> UDP-galactose  (cytosol)
   Genes: NZ_CP043808_1_221181_220168

2. UDP-N-acetyl-D-glucosamine 4-epimerase (rxn00295_c0), EC 5.1.3.7
   UDP-N-acetylglucosamine <=> UDP-N-acetyl-D-galactosamine  (cytosol)
   Genes: NZ_CP043808_1_221181_220174

3. dTDPglucose 4-epimerase (rxn02138_c0), EC 5.1.3.2
   dTDPglucose <=> dTDP-galactose  (cytosol)
   Genes: NZ_CP043808_1_221181_220168